Transport [ce, erm] in Saccharomyces cerevisiae S288C
Subsystem of The Consensus Genome-Scale Metabolic Model of Yeast (hongzhonglu/digital_cell_course), a genome-scale metabolic model of Saccharomyces cerevisiae S288C. It holds 60 reactions and 2 genes.

reaction | equation | compartment | EC | gene rule | PMID
1-phosphatidyl-1D-myo-inositol (1-16:0, 2-16:1) transport, ER membrane-cell envelope | 1-phosphatidyl-1D-myo-inositol (1-16:0, 2-16:1) [endoplasmic reticulum membrane] <-> 1-phosphatidyl-1D-myo-inositol (1-16:0, 2-16:1) [cell envelope] | several | - | - | -
1-phosphatidyl-1D-myo-inositol (1-16:1, 2-16:1) transport, ER membrane-cell envelope | 1-phosphatidyl-1D-myo-inositol (1-16:1, 2-16:1) [endoplasmic reticulum membrane] <-> 1-phosphatidyl-1D-myo-inositol (1-16:1, 2-16:1) [cell envelope] | several | - | - | -
1-phosphatidyl-1D-myo-inositol (1-18:0, 2-16:1) transport, ER membrane-cell envelope | 1-phosphatidyl-1D-myo-inositol (1-18:0, 2-16:1) [endoplasmic reticulum membrane] <-> 1-phosphatidyl-1D-myo-inositol (1-18:0, 2-16:1) [cell envelope] | several | - | - | -
1-phosphatidyl-1D-myo-inositol (1-18:1, 2-16:1) transport, ER membrane-cell envelope | 1-phosphatidyl-1D-myo-inositol (1-18:1, 2-16:1) [endoplasmic reticulum membrane] <-> 1-phosphatidyl-1D-myo-inositol (1-18:1, 2-16:1) [cell envelope] | several | - | - | -
1-phosphatidyl-1D-myo-inositol (1-16:0, 2-18:1) transport, ER membrane-cell envelope | 1-phosphatidyl-1D-myo-inositol (1-16:0, 2-18:1) [endoplasmic reticulum membrane] <-> 1-phosphatidyl-1D-myo-inositol (1-16:0, 2-18:1) [cell envelope] | several | - | - | -
1-phosphatidyl-1D-myo-inositol (1-16:1, 2-18:1) transport, ER membrane-cell envelope | 1-phosphatidyl-1D-myo-inositol (1-16:1, 2-18:1) [endoplasmic reticulum membrane] <-> 1-phosphatidyl-1D-myo-inositol (1-16:1, 2-18:1) [cell envelope] | several | - | - | -
1-phosphatidyl-1D-myo-inositol (1-18:0, 2-18:1) transport, ER membrane-cell envelope | 1-phosphatidyl-1D-myo-inositol (1-18:0, 2-18:1) [endoplasmic reticulum membrane] <-> 1-phosphatidyl-1D-myo-inositol (1-18:0, 2-18:1) [cell envelope] | several | - | - | -
1-phosphatidyl-1D-myo-inositol (1-18:1, 2-18:1) transport, ER membrane-cell envelope | 1-phosphatidyl-1D-myo-inositol (1-18:1, 2-18:1) [endoplasmic reticulum membrane] <-> 1-phosphatidyl-1D-myo-inositol (1-18:1, 2-18:1) [cell envelope] | several | - | - | -
phosphatidylcholine (1-16:0, 2-16:1) transport, ER membrane-cell envelope | phosphatidylcholine (1-16:0, 2-16:1) [endoplasmic reticulum membrane] <-> phosphatidylcholine (1-16:0, 2-16:1) [cell envelope] | several | - | - | -
phosphatidylcholine (1-16:1, 2-16:1) transport, ER membrane-cell envelope | phosphatidylcholine (1-16:1, 2-16:1) [endoplasmic reticulum membrane] <-> phosphatidylcholine (1-16:1, 2-16:1) [cell envelope] | several | - | - | -
phosphatidylcholine (1-18:0, 2-16:1) transport, ER membrane-cell envelope | phosphatidylcholine (1-18:0, 2-16:1) [endoplasmic reticulum membrane] <-> phosphatidylcholine (1-18:0, 2-16:1) [cell envelope] | several | - | - | -
phosphatidylcholine (1-18:1, 2-16:1) transport, ER membrane-cell envelope | phosphatidylcholine (1-18:1, 2-16:1) [endoplasmic reticulum membrane] <-> phosphatidylcholine (1-18:1, 2-16:1) [cell envelope] | several | - | - | -
phosphatidylcholine (1-16:0, 2-18:1) transport, ER membrane-cell envelope | phosphatidylcholine (1-16:0, 2-18:1) [endoplasmic reticulum membrane] <-> phosphatidylcholine (1-16:0, 2-18:1) [cell envelope] | several | - | - | -
phosphatidylcholine (1-16:1, 2-18:1) transport, ER membrane-cell envelope | phosphatidylcholine (1-16:1, 2-18:1) [endoplasmic reticulum membrane] <-> phosphatidylcholine (1-16:1, 2-18:1) [cell envelope] | several | - | - | -
phosphatidylcholine (1-18:0, 2-18:1) transport, ER membrane-cell envelope | phosphatidylcholine (1-18:0, 2-18:1) [endoplasmic reticulum membrane] <-> phosphatidylcholine (1-18:0, 2-18:1) [cell envelope] | several | - | - | -
phosphatidylcholine (1-18:1, 2-18:1) transport, ER membrane-cell envelope | phosphatidylcholine (1-18:1, 2-18:1) [endoplasmic reticulum membrane] <-> phosphatidylcholine (1-18:1, 2-18:1) [cell envelope] | several | - | - | -
phosphatidylethanolamine (1-16:0, 2-16:1) transport, ER membrane-cell envelope | phosphatidylethanolamine (1-16:0, 2-16:1) [endoplasmic reticulum membrane] <-> phosphatidylethanolamine (1-16:0, 2-16:1) [cell envelope] | several | - | DRS2 [YAL026C] | -
phosphatidylethanolamine (1-16:1, 2-16:1) transport, ER membrane-cell envelope | phosphatidylethanolamine (1-16:1, 2-16:1) [endoplasmic reticulum membrane] <-> phosphatidylethanolamine (1-16:1, 2-16:1) [cell envelope] | several | - | DRS2 [YAL026C] | -
phosphatidylethanolamine (1-18:0, 2-16:1) transport, ER membrane-cell envelope | phosphatidylethanolamine (1-18:0, 2-16:1) [endoplasmic reticulum membrane] <-> phosphatidylethanolamine (1-18:0, 2-16:1) [cell envelope] | several | - | DRS2 [YAL026C] | -
phosphatidylethanolamine (1-18:1, 2-16:1) transport, ER membrane-cell envelope | phosphatidylethanolamine (1-18:1, 2-16:1) [endoplasmic reticulum membrane] <-> phosphatidylethanolamine (1-18:1, 2-16:1) [cell envelope] | several | - | DRS2 [YAL026C] | -
phosphatidylethanolamine (1-16:0, 2-18:1) transport, ER membrane-cell envelope | phosphatidylethanolamine (1-16:0, 2-18:1) [endoplasmic reticulum membrane] <-> phosphatidylethanolamine (1-16:0, 2-18:1) [cell envelope] | several | - | DRS2 [YAL026C] | -
phosphatidylethanolamine (1-16:1, 2-18:1) transport, ER membrane-cell envelope | phosphatidylethanolamine (1-16:1, 2-18:1) [endoplasmic reticulum membrane] <-> phosphatidylethanolamine (1-16:1, 2-18:1) [cell envelope] | several | - | DRS2 [YAL026C] | -
phosphatidylethanolamine (1-18:0, 2-18:1) transport, ER membrane-cell envelope | phosphatidylethanolamine (1-18:0, 2-18:1) [endoplasmic reticulum membrane] <-> phosphatidylethanolamine (1-18:0, 2-18:1) [cell envelope] | several | - | DRS2 [YAL026C] | -
phosphatidylethanolamine (1-18:1, 2-18:1) transport, ER membrane-cell envelope | phosphatidylethanolamine (1-18:1, 2-18:1) [endoplasmic reticulum membrane] <-> phosphatidylethanolamine (1-18:1, 2-18:1) [cell envelope] | several | - | DRS2 [YAL026C] | -
phosphatidyl-L-serine (1-16:0, 2-16:1) transport, ER membrane-cell envelope | phosphatidyl-L-serine (1-16:0, 2-16:1) [endoplasmic reticulum membrane] <-> phosphatidyl-L-serine (1-16:0, 2-16:1) [cell envelope] | several | - | NEO1 [YIL048W] | -
phosphatidyl-L-serine (1-16:1, 2-16:1) transport, ER membrane-cell envelope | phosphatidyl-L-serine (1-16:1, 2-16:1) [endoplasmic reticulum membrane] <-> phosphatidyl-L-serine (1-16:1, 2-16:1) [cell envelope] | several | - | NEO1 [YIL048W] | -
phosphatidyl-L-serine (1-18:0, 2-16:1) transport, ER membrane-cell envelope | phosphatidyl-L-serine (1-18:0, 2-16:1) [endoplasmic reticulum membrane] <-> phosphatidyl-L-serine (1-18:0, 2-16:1) [cell envelope] | several | - | NEO1 [YIL048W] | -
phosphatidyl-L-serine (1-18:1, 2-16:1) transport, ER membrane-cell envelope | phosphatidyl-L-serine (1-18:1, 2-16:1) [endoplasmic reticulum membrane] <-> phosphatidyl-L-serine (1-18:1, 2-16:1) [cell envelope] | several | - | NEO1 [YIL048W] | -
phosphatidyl-L-serine (1-16:0, 2-18:1) transport, ER membrane-cell envelope | phosphatidyl-L-serine (1-16:0, 2-18:1) [endoplasmic reticulum membrane] <-> phosphatidyl-L-serine (1-16:0, 2-18:1) [cell envelope] | several | - | NEO1 [YIL048W] | -
phosphatidyl-L-serine (1-16:1, 2-18:1) transport, ER membrane-cell envelope | phosphatidyl-L-serine (1-16:1, 2-18:1) [endoplasmic reticulum membrane] <-> phosphatidyl-L-serine (1-16:1, 2-18:1) [cell envelope] | several | - | NEO1 [YIL048W] | -
phosphatidyl-L-serine (1-18:0, 2-18:1) transport, ER membrane-cell envelope | phosphatidyl-L-serine (1-18:0, 2-18:1) [endoplasmic reticulum membrane] <-> phosphatidyl-L-serine (1-18:0, 2-18:1) [cell envelope] | several | - | NEO1 [YIL048W] | -
phosphatidyl-L-serine (1-18:1, 2-18:1) transport, ER membrane-cell envelope | phosphatidyl-L-serine (1-18:1, 2-18:1) [endoplasmic reticulum membrane] <-> phosphatidyl-L-serine (1-18:1, 2-18:1) [cell envelope] | several | - | NEO1 [YIL048W] | -
lignoceric acid transport, cell envelope-ER membrane | lignoceric acid [cell envelope] <-> lignoceric acid [endoplasmic reticulum membrane] | several | - | - | -
cerotic acid transport, cell envelope-ER membrane | cerotic acid [cell envelope] <-> cerotic acid [endoplasmic reticulum membrane] | several | - | - | -
phosphatidate (1-16:0, 2-16:1) transport, cell envelope-ER membrane | phosphatidate (1-16:0, 2-16:1) [cell envelope] <-> phosphatidate (1-16:0, 2-16:1) [endoplasmic reticulum membrane] | several | - | - | -
phosphatidate (1-16:1, 2-16:1) transport, cell envelope-ER membrane | phosphatidate (1-16:1, 2-16:1) [cell envelope] <-> phosphatidate (1-16:1, 2-16:1) [endoplasmic reticulum membrane] | several | - | - | -
phosphatidate (1-18:0, 2-16:1) transport, cell envelope-ER membrane | phosphatidate (1-18:0, 2-16:1) [cell envelope] <-> phosphatidate (1-18:0, 2-16:1) [endoplasmic reticulum membrane] | several | - | - | -
phosphatidate (1-18:1, 2-16:1) transport, cell envelope-ER membrane | phosphatidate (1-18:1, 2-16:1) [cell envelope] <-> phosphatidate (1-18:1, 2-16:1) [endoplasmic reticulum membrane] | several | - | - | -
phosphatidate (1-16:0, 2-18:1) transport, cell envelope-ER membrane | phosphatidate (1-16:0, 2-18:1) [cell envelope] <-> phosphatidate (1-16:0, 2-18:1) [endoplasmic reticulum membrane] | several | - | - | -
phosphatidate (1-16:1, 2-18:1) transport, cell envelope-ER membrane | phosphatidate (1-16:1, 2-18:1) [cell envelope] <-> phosphatidate (1-16:1, 2-18:1) [endoplasmic reticulum membrane] | several | - | - | -
phosphatidate (1-18:0, 2-18:1) transport, cell envelope-ER membrane | phosphatidate (1-18:0, 2-18:1) [cell envelope] <-> phosphatidate (1-18:0, 2-18:1) [endoplasmic reticulum membrane] | several | - | - | -
phosphatidate (1-18:1, 2-18:1) transport, cell envelope-ER membrane | phosphatidate (1-18:1, 2-18:1) [cell envelope] <-> phosphatidate (1-18:1, 2-18:1) [endoplasmic reticulum membrane] | several | - | - | -
1-phosphatidyl-1D-myo-inositol 4-phosphate (1-16:0, 2-16:1) transport, cell envelope-ER membrane | 1-phosphatidyl-1D-myo-inositol 4-phosphate (1-16:0, 2-16:1) [cell envelope] <-> 1-phosphatidyl-1D-myo-inositol 4-phosphate (1-16:0, 2-16:1) [endoplasmic reticulum membrane] | several | - | - | -
1-phosphatidyl-1D-myo-inositol 4-phosphate (1-16:1, 2-16:1) transport, cell envelope-ER membrane | 1-phosphatidyl-1D-myo-inositol 4-phosphate (1-16:1, 2-16:1) [cell envelope] <-> 1-phosphatidyl-1D-myo-inositol 4-phosphate (1-16:1, 2-16:1) [endoplasmic reticulum membrane] | several | - | - | -
1-phosphatidyl-1D-myo-inositol 4-phosphate (1-18:0, 2-16:1) transport, cell envelope-ER membrane | 1-phosphatidyl-1D-myo-inositol 4-phosphate (1-18:0, 2-16:1) [cell envelope] <-> 1-phosphatidyl-1D-myo-inositol 4-phosphate (1-18:0, 2-16:1) [endoplasmic reticulum membrane] | several | - | - | -
1-phosphatidyl-1D-myo-inositol 4-phosphate (1-18:1, 2-16:1) transport, cell envelope-ER membrane | 1-phosphatidyl-1D-myo-inositol 4-phosphate (1-18:1, 2-16:1) [cell envelope] <-> 1-phosphatidyl-1D-myo-inositol 4-phosphate (1-18:1, 2-16:1) [endoplasmic reticulum membrane] | several | - | - | -
1-phosphatidyl-1D-myo-inositol 4-phosphate (1-16:0, 2-18:1) transport, cell envelope-ER membrane | 1-phosphatidyl-1D-myo-inositol 4-phosphate (1-16:0, 2-18:1) [cell envelope] <-> 1-phosphatidyl-1D-myo-inositol 4-phosphate (1-16:0, 2-18:1) [endoplasmic reticulum membrane] | several | - | - | -
1-phosphatidyl-1D-myo-inositol 4-phosphate (1-16:1, 2-18:1) transport, cell envelope-ER membrane | 1-phosphatidyl-1D-myo-inositol 4-phosphate (1-16:1, 2-18:1) [cell envelope] <-> 1-phosphatidyl-1D-myo-inositol 4-phosphate (1-16:1, 2-18:1) [endoplasmic reticulum membrane] | several | - | - | -
1-phosphatidyl-1D-myo-inositol 4-phosphate (1-18:0, 2-18:1) transport, cell envelope-ER membrane | 1-phosphatidyl-1D-myo-inositol 4-phosphate (1-18:0, 2-18:1) [cell envelope] <-> 1-phosphatidyl-1D-myo-inositol 4-phosphate (1-18:0, 2-18:1) [endoplasmic reticulum membrane] | several | - | - | -
1-phosphatidyl-1D-myo-inositol 4-phosphate (1-18:1, 2-18:1) transport, cell envelope-ER membrane | 1-phosphatidyl-1D-myo-inositol 4-phosphate (1-18:1, 2-18:1) [cell envelope] <-> 1-phosphatidyl-1D-myo-inositol 4-phosphate (1-18:1, 2-18:1) [endoplasmic reticulum membrane] | several | - | - | -
1-phosphatidyl-1D-myo-inositol 4,5-bisphosphate (1-16:0, 2-16:1) transport, cell envelope-ER membrane | 1-phosphatidyl-1D-myo-inositol 4,5-bisphosphate (1-16:0, 2-16:1) [cell envelope] <-> 1-phosphatidyl-1D-myo-inositol 4,5-bisphosphate (1-16:0, 2-16:1) [endoplasmic reticulum membrane] | several | - | - | -
1-phosphatidyl-1D-myo-inositol 4,5-bisphosphate (1-16:1, 2-16:1) transport, cell envelope-ER membrane | 1-phosphatidyl-1D-myo-inositol 4,5-bisphosphate (1-16:1, 2-16:1) [cell envelope] <-> 1-phosphatidyl-1D-myo-inositol 4,5-bisphosphate (1-16:1, 2-16:1) [endoplasmic reticulum membrane] | several | - | - | -
1-phosphatidyl-1D-myo-inositol 4,5-bisphosphate (1-18:0, 2-16:1) transport, cell envelope-ER membrane | 1-phosphatidyl-1D-myo-inositol 4,5-bisphosphate (1-18:0, 2-16:1) [cell envelope] <-> 1-phosphatidyl-1D-myo-inositol 4,5-bisphosphate (1-18:0, 2-16:1) [endoplasmic reticulum membrane] | several | - | - | -
1-phosphatidyl-1D-myo-inositol 4,5-bisphosphate (1-18:1, 2-16:1) transport, cell envelope-ER membrane | 1-phosphatidyl-1D-myo-inositol 4,5-bisphosphate (1-18:1, 2-16:1) [cell envelope] <-> 1-phosphatidyl-1D-myo-inositol 4,5-bisphosphate (1-18:1, 2-16:1) [endoplasmic reticulum membrane] | several | - | - | -
1-phosphatidyl-1D-myo-inositol 4,5-bisphosphate (1-16:0, 2-18:1) transport, cell envelope-ER membrane | 1-phosphatidyl-1D-myo-inositol 4,5-bisphosphate (1-16:0, 2-18:1) [cell envelope] <-> 1-phosphatidyl-1D-myo-inositol 4,5-bisphosphate (1-16:0, 2-18:1) [endoplasmic reticulum membrane] | several | - | - | -
1-phosphatidyl-1D-myo-inositol 4,5-bisphosphate (1-16:1, 2-18:1) transport, cell envelope-ER membrane | 1-phosphatidyl-1D-myo-inositol 4,5-bisphosphate (1-16:1, 2-18:1) [cell envelope] <-> 1-phosphatidyl-1D-myo-inositol 4,5-bisphosphate (1-16:1, 2-18:1) [endoplasmic reticulum membrane] | several | - | - | -
1-phosphatidyl-1D-myo-inositol 4,5-bisphosphate (1-18:0, 2-18:1) transport, cell envelope-ER membrane | 1-phosphatidyl-1D-myo-inositol 4,5-bisphosphate (1-18:0, 2-18:1) [cell envelope] <-> 1-phosphatidyl-1D-myo-inositol 4,5-bisphosphate (1-18:0, 2-18:1) [endoplasmic reticulum membrane] | several | - | - | -
1-phosphatidyl-1D-myo-inositol 4,5-bisphosphate (1-18:1, 2-18:1) transport, cell envelope-ER membrane | 1-phosphatidyl-1D-myo-inositol 4,5-bisphosphate (1-18:1, 2-18:1) [cell envelope] <-> 1-phosphatidyl-1D-myo-inositol 4,5-bisphosphate (1-18:1, 2-18:1) [endoplasmic reticulum membrane] | several | - | - | -
zymosteryl palmitoleate transport, ER membrane-cell envelope | zymosteryl palmitoleate [endoplasmic reticulum membrane] <-> zymosteryl palmitoleate [cell envelope] | several | - | - | -
zymosteryl oleate transport, ER membrane-cell envelope | zymosteryl oleate [endoplasmic reticulum membrane] <-> zymosteryl oleate [cell envelope] | several | - | - | -

Genes: DRS2, NEO1